Fatty acid elongation in Limnohabitans sp. 2KL-3
Subsystem of 1100700.0 (lanl/friendlyNets), a genome-scale metabolic model of Limnohabitans sp. 2KL-3. It holds 13 reactions and 32 genes.
The model file names no subsystems; reactions are grouped by the subsystem or pathway that their identifiers have in BiGG, VMH, KEGG or MetaCyc, so a group may be only a fragment of its pathway.

1. Hexanoyl-CoA:acetyl-CoA C-acyltransferase (rxn03248_c0), EC 2.3.1.16
   Hexanoyl-CoA + Acetyl-CoA <=> 3-Oxooctanoyl-CoA + CoA  (cytosol)
   Genes: WP_089956478.1 or WP_089952810.1 or WP_089957804.1 or WP_255350449.1 or WP_089952524.1

2. (S)-Hydroxydecanoyl-CoA hydro-lyase (rxn03245_c0), EC 4.2.1.17, 4.2.1.74
   (S)-Hydroxydecanoyl-CoA <=> (2E)-Decenoyl-CoA + H2O  (cytosol)
   Genes: WP_089951692.1 or WP_089959032.1 or WP_089953217.1 or WP_089954723.1 or WP_089961120.1 or WP_089962480.1 or WP_089962639.1 or WP_089956240.1 or WP_089961955.1 or WP_089961123.1 or WP_194944678.1 or WP_089956525.1 or WP_089953410.1 or WP_089958743.1 or WP_089956597.1 or WP_089961412.1 or WP_194944599.1 or WP_228769083.1 or WP_089961373.1 or WP_089959028.1 or WP_089957807.1 or WP_089953026.1

3. (S)-3-Hydroxydodecanoyl-CoA hydro-lyase (rxn02911_c0), EC 4.2.1.17, 4.2.1.74
   (S)-3-Hydroxydodecanoyl-CoA <=> H2O + (2E)-Dodecenoyl-CoA  (cytosol)
   Genes: WP_089951692.1 or WP_089959032.1 or WP_089953217.1 or WP_089954723.1 or WP_089961120.1 or WP_089962480.1 or WP_089962639.1 or WP_089956240.1 or WP_089961955.1 or WP_089961123.1 or WP_194944678.1 or WP_089956525.1 or WP_089953410.1 or WP_089958743.1 or WP_089956597.1 or WP_089961412.1 or WP_194944599.1 or WP_228769083.1 or WP_089961373.1 or WP_089959028.1 or WP_089957807.1 or WP_089953026.1

4. (S)-3-Hydroxyhexadecanoyl-CoA hydro-lyase (rxn03240_c0), EC 4.2.1.17, 4.2.1.74
   (S)-3-Hydroxyhexadecanoyl-CoA <=> (2E)-Hexadecenoyl-CoA + H2O  (cytosol)
   Genes: WP_089951692.1 or WP_089959032.1 or WP_089953217.1 or WP_089954723.1 or WP_089961120.1 or WP_089962480.1 or WP_089962639.1 or WP_089956240.1 or WP_089961955.1 or WP_089961123.1 or WP_194944678.1 or WP_089956525.1 or WP_089953410.1 or WP_089958743.1 or WP_089956597.1 or WP_089961412.1 or WP_194944599.1 or WP_228769083.1 or WP_089961373.1 or WP_089959028.1 or WP_089957807.1 or WP_089953026.1

5. Octanoyl-CoA:acetyl-CoA C-acyltransferase (rxn02680_c0), EC 2.3.1.16
   Acetyl-CoA + Octanoyl-CoA <=> 3-Oxodecanoyl-CoA + CoA  (cytosol)
   Genes: WP_089956478.1 or WP_089952810.1 or WP_089957804.1 or WP_255350449.1 or WP_089952524.1 or WP_089956478.1 or WP_089952810.1 or WP_089957804.1 or WP_255350449.1 or WP_089952524.1

6. myristoyl-CoA:acetylCoA C-myristoyltransferase (rxn02804_c0), EC 2.3.1.155, 2.3.1.16
   Acetyl-CoA + Myristoyl-CoA <=> 3-Oxopalmitoyl-CoA + CoA  (cytosol)
   Genes: WP_089956478.1 or WP_089952810.1 or WP_089957804.1 or WP_255350449.1 or WP_089952524.1

7. (S)-Hydroxyoctanoyl-CoA hydro-lyase (rxn03247_c0), EC 4.2.1.17, 4.2.1.74
   (S)-Hydroxyoctanoyl-CoA <=> H2O + (2E)-Octenoyl-CoA  (cytosol)
   Genes: WP_089951692.1 or WP_089959032.1 or WP_089953217.1 or WP_089954723.1 or WP_089961120.1 or WP_089962480.1 or WP_089962639.1 or WP_089956240.1 or WP_089961955.1 or WP_089961123.1 or WP_194944678.1 or WP_089956525.1 or WP_089953410.1 or WP_089958743.1 or WP_089956597.1 or WP_089961412.1 or WP_194944599.1 or WP_228769083.1 or WP_089961373.1 or WP_089959028.1 or WP_089957807.1 or WP_089953026.1

8. Decanoyl-CoA:acetyl-CoA C-acyltransferase (rxn03243_c0), EC 2.3.1.16
   Acetyl-CoA + Decanoyl-CoA <=> 3-Oxododecanoyl-CoA + CoA  (cytosol)
   Genes: WP_089956478.1 or WP_089952810.1 or WP_089957804.1 or WP_255350449.1 or WP_089952524.1 or WP_089956478.1 or WP_089952810.1 or WP_089957804.1 or WP_255350449.1 or WP_089952524.1

9. (S)-Hydroxyhexanoyl-CoA:NAD+ oxidoreductase (rxn03249_c0), EC 1.1.1.211, 1.1.1.35
   (S)-Hydroxyhexanoyl-CoA + NAD <=> 3-Oxohexanoyl-CoA + NADH + H+  (cytosol)
   Genes: WP_089953563.1 or WP_089957807.1 or WP_089961120.1

10. butanoyl-CoA:acetyl-CoA C-butanoyltransferase (rxn00874_c0), EC 2.3.1.16, 2.3.1.9
   Acetyl-CoA + Butyryl-CoA <=> CoA + 3-Oxohexanoyl-CoA  (cytosol)
   Genes: WP_089956478.1 or WP_089952810.1 or WP_089957804.1 or WP_255350449.1 or WP_089952524.1 or WP_089961444.1 or WP_089953910.1 or WP_089956478.1 or WP_089952810.1 or WP_089957804.1 or WP_089956592.1 or WP_089952851.1

11. (S)-3-Hydroxytetradecanoyl-CoA hydro-lyase (rxn03241_c0), EC 4.2.1.17, 4.2.1.74
   (S)-3-Hydroxytetradecanoyl-CoA <=> H2O + (2E)-Tetradecenoyl-CoA  (cytosol)
   Genes: WP_089951692.1 or WP_089959032.1 or WP_089953217.1 or WP_089954723.1 or WP_089961120.1 or WP_089962480.1 or WP_089962639.1 or WP_089956240.1 or WP_089961955.1 or WP_089961123.1 or WP_194944678.1 or WP_089956525.1 or WP_089953410.1 or WP_089958743.1 or WP_089956597.1 or WP_089961412.1 or WP_194944599.1 or WP_228769083.1 or WP_089961373.1 or WP_089959028.1 or WP_089957807.1 or WP_089953026.1

12. (S)-Hydroxyhexanoyl-CoA hydro-lyase (rxn03250_c0), EC 4.2.1.-, 4.2.1.17, 4.2.1.74
   (S)-Hydroxyhexanoyl-CoA <=> H2O + (2E)-Hexenoyl-CoA  (cytosol)
   Genes: WP_089951692.1 or WP_089959032.1 or WP_089953217.1 or WP_089954723.1 or WP_089961120.1 or WP_089962480.1 or WP_089962639.1 or WP_089956240.1 or WP_089961955.1 or WP_089961123.1 or WP_194944678.1 or WP_089956525.1 or WP_089953410.1 or WP_089958743.1 or WP_089956597.1 or WP_089961412.1 or WP_194944599.1 or WP_228769083.1 or WP_089961373.1 or WP_089959028.1 or WP_089957807.1 or WP_089953026.1

13. Lauroyl-CoA:acetyl-CoA C-acyltransferase (rxn06510_c0), EC 2.3.1.16
   Acetyl-CoA + Lauroyl-CoA <=> 3-Oxotetradecanoyl-CoA + CoA  (cytosol)
   Genes: WP_089956478.1 or WP_089952810.1 or WP_089957804.1 or WP_255350449.1 or WP_089952524.1 or WP_089956478.1 or WP_089952810.1 or WP_089957804.1 or WP_255350449.1 or WP_089952524.1